Riboflavin metabolism in an organism or community that the file does not name
Subsystem of bin26.fa_assembly.RAST.mdl (vicru93/Community-scale-metabolic-modelling-in-AD), a genome-scale metabolic model of an organism or community that the file does not name. It holds 5 reactions and 3 genes.
The model file names no subsystems; reactions are grouped by the subsystem or pathway that their identifiers have in BiGG, VMH, KEGG or MetaCyc, so a group may be only a fragment of its pathway.

- ATP + Riboflavin <-> ADP + FMN + H+ in the cytosol. ATP:riboflavin 5'-phosphotransferase (EC 2.7.1.26), encoded by bin26.fa_assembly.RAST.CDS.864.
- ATP + FMN -> PPi + FAD in the cytosol. ATP:FMN adenylyltransferase (EC 2.7.7.2), encoded by bin26.fa_assembly.RAST.CDS.864.
- H2O + H+ + 2,5-Diamino-6-(5'-phosphoribosylamino)-4-pyrimidineone -> NH3 + 5-Amino-6--5-phosphoribosylaminouracil in the cytosol. 2,5-Diamino-6-hydroxy-4-(5-phosphoribosylamino)-pyrimidine 2-aminohydrolase (EC 3.5.4.26), encoded by bin26.fa_assembly.RAST.CDS.1155 and bin26.fa_assembly.RAST.CDS.2200.
- NADP + 5-Amino-6--5-phosphoribitylaminouracil <-> NADPH + H+ + 5-Amino-6--5-phosphoribosylaminouracil in the cytosol. 5-amino-6-(5-phosphoribitylamino)uracil:NADP+ 1'-oxidoreductase (EC 1.1.1.193), encoded by bin26.fa_assembly.RAST.CDS.1155 and bin26.fa_assembly.RAST.CDS.2200.
- H2O + H+ + 2,5-diamino-6-ribitylamino-4(3H)-pyrimidinone 5'-phosphate -> NH3 + 5-Amino-6--5-phosphoribitylaminouracil in the cytosol. 2,5-diamino-6-ribitylamino-4(3H)-pyrimidinone 5'-phosphate deaminase (EC 3.5.4.-), encoded by bin26.fa_assembly.RAST.CDS.1155 and bin26.fa_assembly.RAST.CDS.2200.

Genes: bin26.fa_assembly.RAST.CDS.864, bin26.fa_assembly.RAST.CDS.1155, bin26.fa_assembly.RAST.CDS.2200